Purine catabolism in Escherichia coli O103H2 str CVM9450
Subsystem of AGORA2 Escherichia coli O103H2 str CVM9450, a genome-scale metabolic model of Escherichia coli O103H2 str CVM9450, version 2.01. It holds 17 reactions and 26 genes.

reaction | equation | compartment | EC | gene rule | PMID
5AIZCDC: 5aizc decarboxylase | 5-amino-1-(5-phospho-D-ribosyl)imidazole-4-carboxylate + proton → 5-amino-1-(5-phospho-D-ribosyl)imidazole + Carbon dioxide | cytosol | 4.1.1.21 | (BD93_RS07255 and BD93_RS07260) or BD93_RS07260 or BD93_RS07255 | -
5HISAH: 5-Hydroxyisourate amidohydrolase | 5-Hydroxyisourate + Water ⇌ 5-Hydroxy-2-oxo-4-ureido-2,5-dihydro-1H-imidazole-5-carboxylate + proton | cytosol | - | WP_000126556.1 or BD93_RS20770 | -
ADA: Adenosine Deaminase | Adenosine + Water + proton → Inosine + Ammonium | cytosol | 3.5.4.4 | BD93_RS18090 or WP_000567490.1 | -
PUNP5: Purine-Nucleoside Phosphorylase (Inosine) | Inosine + hydrogenphosphate ⇌ Hypoxanthine + alpha-D-Ribose 1-phosphate | cytosol | 2.4.2.1, 2.4.2.15 | BD93_RS07830 or BD93_RS21725 or (WP_000224877.1 or WP_000084573.1) | -
PUNP6: Purine-Nucleoside Phosphorylase (Deoxyinosine) | Deoxyinosine + hydrogenphosphate ⇌ 2-Deoxy-D-ribose 1-phosphate + Hypoxanthine | cytosol | 2.4.2.1, 2.4.2.4 | BD93_RS07830 or BD93_RS21725 or (WP_000224877.1 or WP_000084573.1) | -
PUNP2: Purine-Nucleoside Phosphorylase (Deoxyadenosine) | 2-deoxyadenosine + hydrogenphosphate ⇌ 2-Deoxy-D-ribose 1-phosphate + Adenine | cytosol | 2.4.2.1 | BD93_RS07830 or BD93_RS21725 or (WP_000084573.1 or WP_000224877.1) | -
PUNP4: Purine-Nucleoside Phosphorylase (Deoxyguanosine) | Deoxyguanosine + hydrogenphosphate ⇌ 2-Deoxy-D-ribose 1-phosphate + Guanine | cytosol | 2.4.2.1, 2.4.2.4 | BD93_RS07830 or BD93_RS21725 or (WP_000224877.1 or WP_000084573.1) | -
GUAD: Guanine Deaminase | Guanine + Water + proton → Ammonium + Xanthine | cytosol | 3.5.4.3 | (BD93_RS24985 or BD93_RS22320 or WP_001295158.1) or (BD93_RS18090 or WP_000567490.1) | -
XPPTr: Xanthine phosphoribosyltransferase, reversible | Diphosphate + Xanthosine 5-phosphate ⇌ 5-Phospho-alpha-D-ribose 1-diphosphate + Xanthine | cytosol | 2.4.2.22, 2.4.2.8 | BD93_RS07485 or BD93_RS23605 or WP_001291990.1 | -
r0502: Xanthine:NAD+ Oxidoreductase | Water + Nicotinamide adenine dinucleotide + Xanthine → proton + Nicotinamide adenine dinucleotide - reduced + Urate | cytosol | 1.17.1.4 | BD93_RS23555 or (BD93_RS25060 and BD93_RS25065 and BD93_RS25070) | -
PUNP3: Purine-Nucleoside Phosphorylase (Guanosine) | Guanosine + hydrogenphosphate ⇌ Guanine + alpha-D-Ribose 1-phosphate | cytosol | 2.4.2.1, 2.4.2.15 | BD93_RS07830 or BD93_RS21725 or (WP_000224877.1 or WP_000084573.1) | -
PNSDOPRT: Purine nucleoside:orthophosphate ribosyltransferase | Nebularine + hydrogenphosphate ⇌ Purine + alpha-D-Ribose 1-phosphate | cytosol | - | WP_000084573.1 or WP_000224877.1 | -
ADNUC: adenosine hydrolase | Adenosine + Water → Adenine + D-ribose | cytosol | 3.2.2.8 | BD93_RS12510 or BD93_RS21475 | -
ALLTN: allantoinase | Allantoin + Water → allantoate + proton | cytosol | 3.5.2.5 | BD93_RS07310 | -
NTD11: 5-Nucleotidase (IMP) | Water + IMP → Inosine + hydrogenphosphate | cytosol | 3.1.3.5, 3.1.3.99 | BD93_RS24455 | -
URDGLYCD: ureidoglycolate dehydrogenase | Nicotinamide adenine dinucleotide + (-)-Ureidoglycolate → proton + Nicotinamide adenine dinucleotide - reduced + Oxalureate | cytosol | 1.1.1.154 | (WP_000703894.1 or BD93_RS07285) or (WP_000703894.1 or BD93_RS07285) | -
URDGLYCR: (S)-urdglyc[c]:nad[c]P+ oxidoreductase | Nicotinamide adenine dinucleotide phosphate + (-)-Ureidoglycolate ⇌ proton + Nicotinamide adenine dinucleotide phosphate - reduced + Oxalureate | cytosol | 1.1.1.154 | (BD93_RS07285 or WP_000703894.1) or (WP_000703894.1 or BD93_RS07285) | -

Genes: BD93_RS07255, BD93_RS07260, WP_000126556.1, BD93_RS20770, BD93_RS18090, WP_000567490.1, BD93_RS12510, BD93_RS21475, BD93_RS07310, BD93_RS24985, BD93_RS22320, WP_001295158.1, BD93_RS24455, WP_000084573.1, WP_000224877.1, BD93_RS07830, BD93_RS21725, WP_000703894.1, BD93_RS07285, BD93_RS07485, BD93_RS23605, WP_001291990.1, BD93_RS23555, BD93_RS25060, BD93_RS25065, BD93_RS25070